One subsystem of AGORA2 Escherichia coli 2845650, a genome-scale metabolic model of Escherichia coli 2845650, version 2.01: 29 reactions and 36 genes.

1. 4-amino-4-deoxychorismate synthase, EC 2.6.1.85
   chorismate + L-glutamine -> 4-amino-4-deoxychorismate + L-glutamate  (cytosol)
   Genes: 1116125.3.2326_22.peg or 1116125.3.3928_21.peg
   MetaNetX MNXR30623

2. 4-aminobenzoate synthase, EC 4.1.3.38
   4-amino-4-deoxychorismate -> 4-Aminobenzoate + H+ + Pyruvate  (cytosol)
   Genes: 1116125.3.1367.peg
   MetaNetX MNXR467

3. dihydropteroate synthase, EC 2.5.1.15
   2-Amino-4-hydroxy-6-hydroxymethyl-7,8-dihydropteridine + 4-Aminobenzoate -> Dihydropteroate + H2O  (cytosol)
   Genes: (EC2845650_RS19420 or WP_000764731.1) or WP_001612735.1
   MetaNetX MNXR1587

4. dihydrofolate synthase, EC 6.3.2.12
   ATP + Dihydropteroate + L-glutamate -> ADP + 7,8-Dihydrofolate + H+ + phosphate  (cytosol)
   Genes: 1116125.3.2815_11_19.peg
   MetaNetX MNXR32670

5. dihydrofolate reductase, EC 1.5.1.3
   7,8-Dihydrofolate + NADP+ <-> Folate + NADPH  (cytosol)
   Genes: EC2845650_RS10825 or (EC2845650_RS07710 or EC2845650_RS01380 or WP_001718077.1 or WP_000624375.1)
   MetaNetX MNXR2269

6. Dihydrofolate Reductase, EC 1.5.1.3
   7,8-Dihydrofolate + H+ + NADPH <-> NADP+ + 5,6,7,8-Tetrahydrofolate  (cytosol)
   Genes: 1116125.3.1498_12.peg or 1116125.3.259_12.peg
   Rhea 15012; KEGG R00939; MetaNetX MNXR97401

7. 5-Formyltetrahydrofolate:L-glutamate N-formiminotransferase
   5-formyltetrahydrofolate(2-) + L-glutamate <-> H+ + N-Formyl-L-glutamate + 5,6,7,8-Tetrahydrofolate  (cytosol)
   Genes: WP_001613940.1 or EC2845650_RS16055

8. TetrahydrofolateL-glutamate gamma-ligase (ADP-forming), EC 6.3.2.17
   ATP + L-glutamate + 5,6,7,8-Tetrahydrofolate -> ADP + H+ + phosphate + Tetrahydrofolyl-[Glu](2)  (cytosol)
   Genes: 1116125.3.2815_11_19.peg
   MetaNetX MNXR82872

9. Glutamate formiminotransferase (EC 2.1.2.5) @ Glutamate formyltransferase
   5-Formiminotetrahydrofolate + L-glutamate <-> N-Formimidoyl-L-glutamate + H+ + 5,6,7,8-Tetrahydrofolate  (cytosol)
   Genes: EC2845650_RS16055 or WP_001613940.1
   MetaNetX MNXR32839

10. Glycine Cleavage System, EC 2.1.2.10
   Glycine + NAD+ + 5,6,7,8-Tetrahydrofolate -> CO2 + 5,10-Methylenetetrahydrofolate + NADH + Ammonium  (cytosol)
   Genes: WP_001028618.1 or EC2845650_RS15515 or WP_000173474.1
   MetaNetX MNXR83036

11. methylenetetrahydrofolate reductase NADPH2, EC 1.5.1.20
   5-Methyltetrahydrofolate + NADP+ <-> 2 H+ + 5,10-Methylenetetrahydrofolate + NADPH  (cytosol)
   Genes: EC2845650_RS23680 or WP_000007523.1
   MetaNetX MNXR3645

12. Methylenetetrahydrofolate Dehydrogenase (NADP), EC 1.5.1.5
   5,10-Methylenetetrahydrofolate + NADP+ <-> 5,10-Methenyltetrahydrofolate + NADPH  (cytosol)
   Genes: EC2845650_RS03845 and EC2845650_RS03845
   Rhea 22815; KEGG R01220; MetaNetX MNXR101749

13. aminomethyltransferase
   5-formyltetrahydrofolate(2-) + H+ <-> H2O + 5,10-Methenyltetrahydrofolate  (cytosol)
   Genes: WP_000173474.1 or EC2845650_RS15515 or WP_001028618.1
   MetaNetX MNXR2272

14. Methenyltetrahydrofolate Cyclohydrolase, EC 3.5.4.9
   H2O + 5,10-Methenyltetrahydrofolate <-> 10-Formyltetrahydrofolate + H+  (cytosol)
   Genes: EC2845650_RS03845 and EC2845650_RS03845
   Rhea 23703; KEGG R01655; MetaNetX MNXR101748

15. Folylpolyglutamate Synthetase (10Fthf), EC 6.3.2.17
   10-Formyltetrahydrofolate + ATP + 4 L-glutamate -> 10-formyltetrahydrofolate-[Glu](5) + ADP + 3 H2O + H+ + phosphate  (cytosol)
   Genes: EC2845650_RS14380 and EC2845650_RS14380
   MetaNetX MNXR81305

16. formyltetrahydrofolate deformylase, EC 3.5.1.10
   10-Formyltetrahydrofolate + H2O -> Formate + H+ + 5,6,7,8-Tetrahydrofolate  (cytosol)
   Genes: EC2845650_RS08610 or WP_000555853.1
   MetaNetX MNXR2317

17. rxn03005
   N2-Formyl-N1-(5-phospho-D-ribosyl)glycinamide + 2 H+ + 5,6,7,8-Tetrahydrofolate <-> N1-(5-Phospho-D-ribosyl)glycinamide + H2O + 5,10-Methenyltetrahydrofolate  (cytosol)
   Genes: WP_000173474.1 or EC2845650_RS15515 or WP_001028618.1

18. dihydropteroate synthase, EC 2.5.1.15
   2-Amino-4-hydroxy-6-hydroxymethyl-7,8-dihydropteridine diphosphate + 4-Aminobenzoate -> Dihydropteroate + Diphosphate  (cytosol)
   Genes: 1116125.3.3817.peg
   MetaNetX MNXR69004

19. alkaline phosphatase (Dihydroneopterin), EC 3.1.3.1
   7,8-dihydroneopterin 3-triphosphate(4-) + 3 H2O -> Dihydroneopterin + 2 H+ + 3 phosphate  (cytosol)
   Genes: EC2845650_RS03030 or WP_001624712.1
   MetaNetX MNXR603

20. dihydroneopterin aldolase, EC 4.1.2.25
   Dihydroneopterin -> 2-Amino-4-hydroxy-6-hydroxymethyl-7,8-dihydropteridine + glycolaldehyde  (cytosol)
   Genes: 1116125.3.3696_7.peg
   MetaNetX MNXR1567

21. 2-amino-4-hydroxy-6-hydroxymethyldihydropteridine diphosphokinase, EC 2.7.6.3
   2-Amino-4-hydroxy-6-hydroxymethyl-7,8-dihydropteridine + ATP -> 2-Amino-4-hydroxy-6-hydroxymethyl-7,8-dihydropteridine diphosphate + AMP + H+  (cytosol)
   Genes: 1116125.3.354.peg
   MetaNetX MNXR55638

22. Meso-diaminopimelate D-dehydrogenase, EC 1.4.1.16
   meso-2,6-Diaminoheptanedioate + H2O + NADP+ <-> H+ + L-2-Amino-6-oxopimelate + NADPH + Ammonium  (cytosol)
   Genes: 1116125.3.3430.peg
   MetaNetX MNXR93769

23. Dihydroneopterin triphosphate pyrophosphatase, EC 3.6.1.-
   7,8-dihydroneopterin 3-triphosphate(4-) + H2O -> Dihydroneopterin monophosphate + H+ + Diphosphate  (cytosol)
   MetaNetX MNXR1717

24. Dihydroneopterin monophosphate dephosphorylase, EC 3.6.1.-
   Dihydroneopterin monophosphate + H2O -> Dihydroneopterin + phosphate  (cytosol)
   MetaNetX MNXR1716

25. 5-Formethyltetrahydrofolate Cyclo-Ligase, EC 6.3.3.2
   5-formyltetrahydrofolate(2-) + ATP -> ADP + 5,10-Methenyltetrahydrofolate + phosphate  (cytosol)
   Genes: EC2845650_RS17950 or WP_001718838.1
   Rhea 10491; KEGG R02301; MetaNetX MNXR99668

26. GTP 7, 8-8, 9-Dihydrolase, EC 3.5.4.16
   GTP + H2O -> Formamidopyrimidine nucleoside triphosphate  (cytosol)
   Genes: EC2845650_RS13575 or (WP_001614142.1 or EC2845650_RS21990)
   MetaNetX MNXR2834

27. Formamidopyrimidine Nucleoside Triphosphate 7, 8-8, 9-Dihydrolase, EC 3.5.4.16
   Formamidopyrimidine nucleoside triphosphate + H2O -> 2,5-Diaminopyrimidine nucleoside triphosphate + Formate + H+  (cytosol)
   Genes: EC2845650_RS13575 or (EC2845650_RS21990 or WP_001614142.1)
   MetaNetX MNXR85297

28. GTP 7, 8-8, 9-Dihydrolase, EC 3.5.4.16
   2,5-Diaminopyrimidine nucleoside triphosphate -> 2,5-Diamino-6-(5-triphosphoryl-3,4-trihydroxy-2-oxopentyl)- amino-4-oxopyrimidine  (cytosol)
   Genes: EC2845650_RS13575 or (EC2845650_RS21990 or WP_001614142.1)
   MetaNetX MNXR74388

29. 2-Amino-4-Hydroxy-6- (Erythro-1, 2, 3-Trihydroxypropyl) Dihydropteridine Triphosphate 7, 8-8, 9-Dihydrolase, EC 3.5.4.16
   7,8-dihydroneopterin 3-triphosphate(4-) + H2O -> 2,5-Diamino-6-(5-triphosphoryl-3,4-trihydroxy-2-oxopentyl)- amino-4-oxopyrimidine  (cytosol)
   Genes: EC2845650_RS13575 or (EC2845650_RS21990 or WP_001614142.1)
   MetaNetX MNXR74304

Subsystem: Folate metabolism